A KEGG organism pathway
Organism: Corynebacterium stationis (Prokaryotes > Bacteria > Actinomycetota > Corynebacterium)
Genes are placed on KEGG's reference pathway by orthology. The organism may not use every step.

Reaction sequence 1 (genes listed for only part of it)
1. Sulfate => Adenylyl sulfate. ATP + Sulfate <=> Diphosphate + Adenylyl sulfate (R00529, EC 2.7.7.4). Catalysed by sulfate adenylyltransferase subunit 1: CSTAT_11920; sulfate adenylyltransferase subunit 2: CSTAT_11925.
2. Adenylyl sulfate => 3'-Phosphoadenylyl sulfate. Reaction R00509. No gene is listed for this step.
3. 3'-Phosphoadenylyl sulfate => Sulfite. Thioredoxin + 3'-Phosphoadenylyl sulfate <=> Thioredoxin disulfide + Sulfite + Adenosine 3',5'-bisphosphate (R02021, EC 1.8.4.8). Catalysed by phosphoadenosine phosphosulfate reductase: CSTAT_11930.
4. Sulfite => Hydrogen sulfide. Hydrogen sulfide + 6 Oxidized ferredoxin + 3 H2O <=> Sulfite + 6 Reduced ferredoxin + 6 H+ (R00859, EC 1.8.7.1). Catalysed by sulfite reductase (ferredoxin): CSTAT_10060.

Further reactions
- Hydrogen sulfide => L-Cysteine. O-Acetyl-L-serine + Hydrogen sulfide <=> L-Cysteine + Acetate (R00897, EC 2.5.1.47). Catalysed by cysteine synthase: CSTAT_10945.

This pathway is Sulfur cycle - Corynebacterium stationis.
KEGG pathway csta01320
Class: Pathway map

Modules complete in this genome
- Cysteine biosynthesis, serine => cysteine (M00021)
